bacterial bioluminescence in an organism or community that the file does not name
Subsystem of akk_GCF_026072915.1 (Zhangjyfree/fast-mic-manuscript), a genome-scale metabolic model of an organism or community that the file does not name. It holds 6 reactions and 3 genes.

1. Dodecanoyl-[acyl-carrier-protein] hydrolase (rxn06556_c0), EC 3.1.2.21
   H2O + Dodecanoyl-ACP → H+ + ACP + ddca  (cytosol)
   Genes: NZ_AP025943_1_1271 or NZ_AP025943_1_640 or NZ_AP025943_1_922

2. fatty-acyl-ACP hydrolase (rxn08433_c0), EC 3.1.2.14
   H2O + Decanoyl-ACP → H+ + ACP + Decanoate  (cytosol)

3. fatty-acyl-ACP hydrolase (rxn08434_c0), EC 3.1.2.14
   H2O + Myristoyl-ACP → H+ + ACP + Myristic acid  (cytosol)

4. fatty-acyl-ACP hydrolase (rxn08438_c0), EC 3.1.2.14
   H2O + Octanoyl-ACP → H+ + ACP + octanoate  (cytosol)

5. fatty-acyl-ACP hydrolase (rxn09456_c0), EC 3.1.2.14
   H2O + Octadecanoyl-ACP → H+ + ACP + ocdca  (cytosol)

6. RXN-9548 (rxn34724_c0), EC 3.1.2.14
   H2O + Stearoyl-[acyl-carrier protein] → H+ + ACP + ocdca  (cytosol)

Genes: NZ_AP025943_1_1271, NZ_AP025943_1_640, NZ_AP025943_1_922